AGORA2 Acinetobacter baumannii NIPH 146: genome-scale metabolic model of Acinetobacter baumannii NIPH 146 (version 2.01)
AGORA2 reconstructs the metabolism of human-associated microbes: drafts from KBase/ModelSEED refined with the DEMETER pipeline (Heinken et al. 2023, PMID 36658342).

The model has 1581 reactions, 1379 metabolites and 830 genes. Metabolites by compartment: cytosol 1087, extracellular space 146, periplasm 146.

Subsystems (reactions, genes):
- Transport, periplasmatic: 313, 0
- Glycerophospholipid metabolism: 182, 25
- Exchange/demand reaction: 160, 105
- Fatty acid synthesis: 131, 28
- Nucleotide interconversion: 56, 30
- Valine, leucine, and isoleucine metabolism: 36, 46
- Cell wall biosynthesis: 34, 20
- Lipopolysaccharide biosynthesis: 30, 12
- Phenylalanine metabolism: 29, 32
- Arginine and proline metabolism: 26, 33
- Glycolysis/gluconeogenesis: 25, 37
- Folate metabolism: 24, 22
- Methionine and cysteine metabolism: 22, 24
- Glycine, serine, alanine, and threonine metabolism: 22, 28
- Ubiquinone and other terpenoid-quinone biosynthesis: 20, 8
- Citric acid cycle: 19, 22
- NAD metabolism: 19, 19
- Reactions with no subsystem: 19, 11
- Pyruvate metabolism: 18, 28
- Peptide metabolism: 18, 6
- Histidine metabolism: 17, 22
- Pentose phosphate pathway: 16, 14
- Biotin metabolism: 15, 7
- Glyoxylate and dicarboxylate metabolism: 15, 20
- Terpenoid backbone biosynthesis: 14, 8
- Purine catabolism: 13, 13
- Vitamin B12 metabolism: 13, 8
- Thiamine metabolism: 13, 15
- Vitamin B2 metabolism: 13, 13
- Butanoate metabolism: 12, 26
- Purine synthesis: 12, 11
- Benzoate degradation: 11, 17
- Tryptophan metabolism: 11, 22
- CoA synthesis: 11, 8
- Lysine metabolism: 10, 15
- Vitamin B6 metabolism: 10, 8
- Glutamate metabolism: 10, 13
- Alanine and aspartate metabolism: 10, 18
- Tyrosine metabolism: 9, 14
- Pyrimidine synthesis: 9, 17
- Heme synthesis: 9, 8
- Propanoate metabolism: 8, 10
- Fatty acid oxidation: 8, 12
- Sulfur metabolism: 8, 15
- Pyrimidine catabolism: 8, 5
- Glutathione metabolism: 7, 11
- Urea cycle: 7, 9
- Aminosugar metabolism: 7, 7
- Drug metabolism: 6, 3
- Beta-alanine metabolism: 5, 11
- Ascorbate and aldarate metabolism: 5, 4
- Unassigned: 5, 4
- Pentose and glucuronate interconversions: 4, 7
- Naphthalene degradation: 4, 5
- Others: 4, 8
- Tetrahydrobiopterin metabolism: 3, 3
- Cholesterol metabolism: 3, 2
- Fructose and mannose metabolism: 3, 4
- Nucleotide salvage pathway: 3, 2
- Inositol phosphate metabolism: 3, 1
- Nitrogen metabolism: 3, 3
- ROS detoxification: 3, 9
- Polycyclic aromatic hydrocarbon degradation: 2, 4
- Nucleotide sugar metabolism: 2, 2
- Galactose metabolism: 2, 3
- tRNA Charging: 2, 2
- Starch and sucrose metabolism: 2, 2
- Carbon fixation pathways in prokaryotes: 1, 6
- Aminobenzoate degradation: 1, 2
- Phosphonate and phosphinate metabolism: 1, 1
- Miscellaneous: 1, 2
- Biosynthesis of siderophore group nonribosomal peptides: 1, 1
- Transport, extracellular: 1, 1
- Aminophosphonate metabolism: 1, 1
- Oxidative phosphorylation: 1, 1